Methionine and cysteine metabolism in Escherichia coli P0302293 2
Subsystem of AGORA2 Escherichia coli P0302293 2, a genome-scale metabolic model of Escherichia coli P0302293 2, version 2.01. It holds 20 reactions and 22 genes.

1. Methyltransferase (5MTHCYST), EC 2.1.1.-
   5 Methyltetrahydropteroyltri L glutamate + S-Adenosyl-L-homocysteine + H+ <-> S-Adenosyl-L-methionine + Tetrahydropteroyltri L glutamate  (cytosol)
   Genes: ECP03022932_RS03780

2. S-adenosylhomocysteine nucleosidase reversible (AHCYSNS_r), EC 3.2.2.9
   S-Adenosyl-L-homocysteine + H2O <-> Adenine + S-Ribosyl-L-homocysteine  (cytosol)
   Genes: ECP03022932_RS23120 and ECP03022932_RS23120

3. S-ribosylhomocysteine cleavage enzyme (RHCCE), EC 4.4.1.21
   S-Ribosyl-L-homocysteine -> 4,5-dihydroxy-2,3-pentanedione + L-homocysteine  (cytosol)
   Genes: ECP03022932_RS10115

4. Cystathionine Beta-Synthase (CYSTS), EC 4.2.1.22
   L-homocysteine + L-serine -> L-cystathionine + H2O  (cytosol)
   Genes: 1116073.3.2679_5.peg or 1116073.3.2685_5.peg

5. cystathionine b-lyase (CYSTL), EC 4.4.1.8
   L-cystathionine + H2O -> L-homocysteine + Ammonium + Pyruvate  (cytosol)
   Genes: 1116073.3.3315_18.peg

6. Methionine Synthase (METS), EC 2.1.1.13
   5-Methyltetrahydrofolate + L-homocysteine -> H+ + L-methionine + 5,6,7,8-Tetrahydrofolate  (cytosol)
   Genes: 1116073.3.4502.peg

7. Methionine Adenosyltransferase (METAT), EC 2.5.1.6
   ATP + H2O + L-methionine -> S-Adenosyl-L-methionine + phosphate + Diphosphate  (cytosol)
   Genes: ECP03022932_RS08860

8. L-methionine-S-oxide reductase, reversible (METSOXR1r), EC 1.8.4.13, 1.8.4.14
   L-Methionine Sulfoxide + Reduced thioredoxin <-> H2O + L-methionine + Oxidized thioredoxin  (cytosol)
   Genes: ECP03022932_RS01795

9. cysteine synthase (Thiosulfate) (CYSS3r), EC 2.5.1.47
   O-Acetyl-L-serine + Reduced thioredoxin + thiosulfate(2-) <-> Acetate + L-cysteine + H+ + Sulfite + Oxidized thioredoxin  (cytosol)
   Genes: ECP03022932_RS11345

10. Cysteine Desulfhydrase (CYSDS), EC 4.4.1.1
   L-cysteine + H2O -> Hydrogen sulfide + Ammonium + Pyruvate  (cytosol)
   Genes: ECP03022932_RS08455

11. cysteine synthase (CYSS), EC 2.5.1.47
   O-Acetyl-L-serine + Hydrogen sulfide -> Acetate + L-cysteine + H+  (cytosol)
   Genes: 1116073.3.2679_5.peg or 1116073.3.2685_5.peg

12. O-Acetyl-L-homoserine succinate-lyase (adding cysteine) (METB1), EC 2.5.1.48
   O-Acetyl-L-homoserine + L-cysteine -> Acetate + L-cystathionine + H+  (cytosol)
   Genes: 1116073.3.4428.peg

13. O-succinylhomoserine lyase reversible (SHSL1r), EC 4.2.99.9
   L-cysteine + O-Succinyl-L-homoserine <-> L-cystathionine + H+ + Succinate  (cytosol)
   Genes: ECP03022932_RS03200

14. O-succinylhomoserine lyase (elimination), reversible (SHSL4r), EC 4.2.99.9
   H2O + O-Succinyl-L-homoserine <-> 2-Oxobutanoate + H+ + Ammonium + Succinate  (cytosol)
   Genes: ECP03022932_RS03200

15. 5 methyltetrahydropteroyltriglutamate homocysteine S methyltransferase (MTHPTGHM), EC 2.1.1.14
   5 Methyltetrahydropteroyltri L glutamate + L-homocysteine -> L-methionine + Tetrahydropteroyltri L glutamate  (cytosol)
   Genes: 1116073.3.4312_18.peg

16. homoserine O-succinyltransferase (HSST), EC 2.3.1.46
   L-homoserine + Succinyl-CoA -> CoA + O-Succinyl-L-homoserine  (cytosol)
   Genes: 1116073.3.4496.peg

17. RE3009C
   Phosphoadenosine phosphosulfate + Reduced thioredoxin -> 2 H+ + adenosine 3,5-bismonophosphate(4-) + Sulfite + Oxidized thioredoxin  (cytosol)
   Genes: ECP03022932_RS09705 and unknown gene

18. Serine acetyltransferase (EC 2.3.1.30) (SERATi)
   Acetyl-CoA + L-serine -> O-Acetyl-L-serine + CoA  (cytosol)
   Genes: 1116073.3.392_4.peg or 1116073.3.4086_1.peg

19. 2-keto-4-methylthiobutyrate transamination (UNK3), EC 2.6.1.5, 2.6.1.57
   2-keto-4-methylthiobutyrate + L-glutamate -> 2-Oxoglutarate + L-methionine  (cytosol)
   Genes: ECP03022932_RS20890

20. L-Serine Ammonia-Lyase Ec:4.3.1.17 (r0060)
   L-serine -> Ammonium + Pyruvate  (cytosol)
   Genes: (ECP03022932_RS14365 or ECP03022932_RS09570 or ECP03022932_RS07460) and (ECP03022932_RS09570 or ECP03022932_RS07460 or ECP03022932_RS14365)